A KEGG organism pathway
Organism: Brevundimonas sp. LM2 (Prokaryotes > Bacteria > Alphaproteobacteria > Brevundimonas)
Derived from the reference map by orthology, which does not show that the pathway is active here.

[Reactions]
* L-Selenocysteine => L-Alanine + Hydrogen selenide. L-Selenocysteine + Reduced acceptor <=> Hydrogen selenide + L-Alanine + Acceptor (R03599, EC 4.4.1.16). Catalysed by cysteine desulfurase / selenocysteine lyase: BZG35_08990.
* Hydrogen selenide => Selenophosphoric acid. ATP + Hydrogen selenide + H2O <=> AMP + Selenophosphoric acid + Orthophosphate (R03595, EC 2.7.9.3). Catalysed by selenide, water dikinase: BZG35_14955.
* Selenate => Adenylyl selenate. ATP + Selenate <=> Diphosphate + Adenylyl selenate (R04929, EC 2.7.7.4). Catalysed by bifunctional enzyme CysN/CysC: BZG35_07175; sulfate adenylyltransferase subunit 2: BZG35_07180.
* Se-Methyl-L-selenocysteine => Methaneselenol. Se-Methyl-L-selenocysteine + H2O <=> Pyruvate + Ammonia + Methaneselenol (R09366, EC 4.4.1.1). Catalysed by cystathionine gamma-lyase: BZG35_12555.
* L-Selenocysteine => L-Selenocystathionine. O-Phosphorylhomoserine + L-Selenocysteine <=> L-Selenocystathionine + Orthophosphate (R04944, EC 2.5.1.48). Catalysed by cystathionine gamma-synthase: BZG35_14630.
* L-Selenocystathionine => Selenohomocysteine. L-Selenocystathionine + H2O <=> Selenohomocysteine + Ammonia + Pyruvate (R04941, EC 4.4.1.13). Catalysed by cysteine-S-conjugate beta-lyase: BZG35_10240.
* Selenohomocysteine => L-Selenomethionine. Selenohomocysteine + 5-Methyltetrahydropteroyltri-L-glutamate <=> L-Selenomethionine + Tetrahydropteroyltri-L-glutamate (R09365, EC 2.1.1.13, 2.1.1.14). Catalysed by 5-methyltetrahydrofolate--homocysteine methyltransferase: BZG35_07855, BZG35_07865; 5-methyltetrahydropteroyltriglutamate--homocysteine methyltransferase: BZG35_06945.
* L-Selenomethionine => Methaneselenol. L-Selenomethionine + H2O <=> Methaneselenol + Ammonia + 2-Oxobutanoate (R04770, EC 4.4.1.1). Catalysed by cystathionine gamma-lyase: BZG35_12555.
* L-Selenomethionine => Selenomethionyl-tRNA(Met). ATP + L-Selenomethionine + tRNA(Met) <=> AMP + Diphosphate + Selenomethionyl-tRNA(Met) (R04773, EC 6.1.1.10). Catalysed by methionyl-tRNA synthetase: BZG35_12680.
* L-Selenocysteine => L-Selenocystathionine. O-Succinyl-L-homoserine + L-Selenocysteine <=> L-Selenocystathionine + Succinate (R04946, EC 2.5.1.48). Catalysed by cystathionine gamma-synthase: BZG35_14630.
* Selenite => Hydrogen selenide. Hydrogen selenide + 3 NADP+ + 3 H2O <=> Selenite + 3 NADPH + 5 H+ (R03596, EC 1.8.1.9). Catalysed by thioredoxin reductase (NADPH): BZG35_14410, BZG35_15000.
* Methylselenic acid => Methaneselenol. 2 NADPH + 2 H+ + Methylselenic acid <=> 2 NADP+ + 2 H2O + Methaneselenol (R09372, EC 1.8.1.9). Catalysed by thioredoxin reductase (NADPH): BZG35_14410, BZG35_15000.

This pathway is Selenocompound metabolism - Brevundimonas sp. LM2.
KEGG pathway brl00450
Class: Metabolism > Metabolism of other amino acids
